Nitrogen cycle - Natronosalvus rutilus
KEGG pathway sawl01310
Organism: Natronosalvus rutilus (Prokaryotes > Archaea > Methanobacteriota > Natronosalvus)
Derived from the reference map by orthology, which does not show that the pathway is active here.
Class: Pathway map

This map is essentially the same as map00910 Nitrogen metabolism, but an emphasis here is how chemical compounds are transformed as a biogeochemical cycle and how different microorganisms are involved in specific transformation processes represented by KEGG module M numbers. They include: nitrogen fixation of converting atmospheric nitrogen to ammonia by diazotrophs, such as Rhizobium and Klebsiella, nitrification or oxidation of ammonia to nitrite and nitrate by denitrifying bacteria, such as Nitrosospira, denitrification or reduction of nitrate ultimately to molecular nitrogen by denitrifying bacteria, such as Pseudomonas, dissimilatory nitrate reduction from nitrate to ammonia by many bacteria including Enterobacteria, and annamox or anaerobic ammonium oxidation for conversion of nitrite and ammonium ion directly to molecular nitrogen by certain Planctomycetota. In the nitrogen cycle, eukaryotes are involved only in the energy-consuming assimilatory nitrate reduction. More details of organism groups responsible for each transformation step can be viewed from Taxonomy mapping.

## Reactions
* Nitrite => Nitric oxide. Nitric oxide + H2O + Ferricytochrome c <=> Nitrite + Ferrocytochrome c + H+ (R00783, EC 1.7.2.1). Catalysed by nitrite reductase (NO-forming): nirK (NGM29_10365).
* Nitrite => Nitric oxide. Nitric oxide + H2O + Oxidized azurin <=> Nitrite + Reduced azurin + H+ (R00785, EC 1.7.2.1). Catalysed by nitrite reductase (NO-forming): nirK.
* Nitrite => Ammonia. Ammonia + 2 H2O + 6 Oxidized ferredoxin <=> Nitrite + 6 Reduced ferredoxin + 6 H+ (R00790, EC 1.7.7.1). Catalysed by ferredoxin-nitrite reductase: NGM29_02950, NGM29_04675.
